One subsystem of 210.7960 (emmamglass/ProbioticsAndWomensHealth), a genome-scale metabolic model of Helicobacter pylori: 6 reactions and 11 genes.
The model file names no subsystems; reactions are grouped by the subsystem or pathway that their identifiers have in BiGG, VMH, KEGG or MetaCyc, so a group may be only a fragment of its pathway.
Identifiers like dao:Desac_0637 are KEGG genes, often of other species, which seem to stand in for this genome's matching genes.

reaction | equation | compartment | EC | gene rule | PMID
(S)-2-Hydroxy-Acid Oxidase | Glycolate + O2 => H2O2 + Glyoxalate | cytosol | 1.1.3.15 | dao:Desac_0637 or ddl:Desdi_1809 or ftq:RO31_1351 or hpg:HPG27_628 or hpj:jhp_0459 | -
Glycolate dehydrogenase (NAD) | NAD + Glycolate <=> NADH + Glyoxalate + H+ | cytosol | 1.1.1.26, 1.1.1.29, 1.1.99.14 | hpi:hp908_0105 | -
2-Keto-4-Hydroxyglutaric Aldolase | 4-Hydroxy-2-oxoglutarate <=> Pyruvate + Glyoxalate | cytosol | 4.1.3.16, 4.1.3.42 | hca:HPPC18_05445 | -
CAT | 2 H2O2 => 2 H2O + O2 | cytosol | 1.11.1.21, 1.11.1.6 | hpj:jhp_0437 or hey:MWE_0565 | -
Formyltetrahydrofolate Hydrolase | H2O + 10-Formyltetrahydrofolate <=> Formate + H+ + Tetrahydrofolate | cytosol | 3.5.1.10 | hpj:jhp_1327 | -
Nad+ Oxidoreductase | Formate + NAD => NADH + CO2 | cytosol | 1.17.1.9, 1.2.1.2 | ade:Adeh_3756 | -

Genes: ade:Adeh_3756, dao:Desac_0637, ddl:Desdi_1809, ftq:RO31_1351, hpg:HPG27_628, hpj:jhp_0459, hpi:hp908_0105, hpj:jhp_0437, hey:MWE_0565, hpj:jhp_1327, hca:HPPC18_05445

Subsystem: Glyoxylate and dicarboxylate metabolism